One subsystem of Listeria monocytogenes J0161 (ModelSEED/ProjectNotebooks), a genome-scale metabolic model of Listeria monocytogenes J0161: 3 reactions and 3 genes.
The model file names no subsystems; reactions are grouped by the subsystem or pathway that their identifiers have in BiGG, VMH, KEGG or MetaCyc, so a group may be only a fragment of its pathway.

1. 3-Oxopropanoate:NAD+ oxidoreductase (decarboxylating,, EC 1.2.1.18, 1.2.1.27
   3-Oxopropanoate + CoA + NAD ⇌ CO2 + NADH + Acetyl-CoA  (cytosol)
   Genes: peg_2894

2. L-Aspartate 1-carboxy-lyase, EC 4.1.1.11, 4.1.1.15
   H+ + L-Aspartate → CO2 + beta-Alanine  (cytosol)
   Genes: peg_108

3. (R)-Pantoate:beta-alanine ligase (AMP-forming), EC 6.3.2.1
   Pantoate + ATP + beta-Alanine → AMP + PAN + PPi  (cytosol)
   Genes: peg_109

Genes: peg_2894, peg_108, peg_109

Subsystem: beta-Alanine metabolism